CP012830 (sDiegoMart/coralme): Citric Acid Cycle
Organism: an organism or community that the file does not name
7 reactions and 10 genes.
The model file names no subsystems; reactions are grouped by the subsystem or pathway that their identifiers have in BiGG, VMH, KEGG or MetaCyc, so a group may be only a fragment of its pathway.

1. Fumarase, EC 4.2.1.2
   H2O + Fumarate <=> L-Malate  (cytosol)
   Genes: G_PA14_53220 or G_PA14_56300

2. Malate dehydrogenase (ubiquinone 8 as acceptor), EC 1.1.5.4
   L-Malate + Ubiquinone-8 => Oxaloacetate + Ubiquinol-8  (cytosol)
   Genes: G_PA14_19470 or G_PA14_61400

3. Citrate synthase, EC 2.3.3.1, 2.3.3.16, 2.3.3.3
   H2O + Acetyl-CoA + Oxaloacetate => H+ + CoA + Citrate  (cytosol)
   Genes: G_PA14_44070

4. Aconitase (half-reaction A, Citrate hydro-lyase), EC 4.2.1.3, 4.2.1.99
   Citrate <=> H2O + Cis-Aconitate  (cytosol)
   Genes: G_PA14_41470 or G_PA14_44290

5. Aconitase (half-reaction B, Isocitrate hydro-lyase), EC 4.2.1.3, 4.2.1.99
   H2O + Cis-Aconitate <=> Isocitrate  (cytosol)
   Genes: G_PA14_41470 or G_PA14_44290

6. Isocitrate dehydrogenase (NADP), EC 1.1.1.42
   NADP+ + Isocitrate <=> NADPH + 2-Oxoglutarate + CO2  (cytosol)
   Genes: G_PA14_30180 or G_PA14_30190

7. Oxoglutarate dehydrogenase (dihydrolipoamide S-succinyltransferase), EC 2.3.1.61
   CoA + S Succinyldihydrolipoamide => Succinyl-CoA + Dihydrolipoamide  (cytosol)
   Genes: G_PA14_44000

Genes: G_PA14_41470, G_PA14_44290, G_PA14_44070, G_PA14_53220, G_PA14_56300, G_PA14_30180, G_PA14_30190, G_PA14_19470, G_PA14_61400, G_PA14_44000